# Porphyrin metabolism - Streptococcus pneumoniae SPN034183 (serotype 3)
KEGG pathway spnu00860
Organism: Streptococcus pneumoniae SPN034183 (serotype 3) (Prokaryotes > Bacteria > Bacilli > Streptococcus)
Derived from the reference map by orthology, which does not show that the pathway is active here.
Class: Metabolism > Metabolism of cofactors and vitamins

Reactions
- Protoporphyrin => Heme. Protoporphyrin + Fe2+ <=> Heme + 2 H+ (R00310, EC 4.98.1.1). Catalysed by protoporphyrin/coproporphyrin ferrochelatase: hemH (SPN034183_09090).
- Coproporphyrin III => Fe-coproporphyrin III. Fe-coproporphyrin III + 2 H+ <=> Coproporphyrin III + Fe2+ (R11329, EC 4.99.1.9). Catalysed by protoporphyrin/coproporphyrin ferrochelatase: hemH.
